Cardiolipin Biosynthesis CL(20:3(11Z,14Z,17Z)/20:4(5Z,8Z,11Z,14Z)/16:0/20:2(11Z,14Z)) (SMP0250318)

Organism: Homo sapiens
Category: Metabolite Pathway / Metabolic

Description
Cardiolipin (CL) is an important component of the inner mitochondrial membrane where it constitutes about 20% of the total lipid composition. It is essential for the optimal function of numerous enzymes that are involved in mitochondrial energy metabolism (Wikipedia). Cardiolipin biosynthesis occurs mainly in the mitochondria, but there also exists an alternative synthesis route for CDP-diacylglycerol that takes place in the endoplasmic reticulum. This second route may supplement this pathway. All membrane-localized enzymes are coloured dark green in the image. First, dihydroxyacetone phosphate (or glycerone phosphate) from glycolysis is used by the cytosolic enzyme glycerol-3-phosphate dehydrogenase [NAD(+)] to synthesize sn-glycerol 3-phosphate. Second, the mitochondrial outer membrane enzyme glycerol-3-phosphate acyltransferase esterifies an acyl-group to the sn-1 position of sn-glycerol 3-phosphate to form 1-acyl-sn-glycerol 3-phosphate (lysophosphatidic acid or LPA). Third, the enzyme 1-acyl-sn-glycerol-3-phosphate acyltransferase converts LPA into phosphatidic acid (PA or 1,2-diacyl-sn-glycerol 3-phosphate) by esterifying an acyl-group to the sn-2 position of the glycerol backbone. PA is then transferred to the inner mitochondrial membrane to continue cardiolipin synthesis. Fourth, magnesium-dependent phosphatidate cytidylyltransferase catalyzes the conversion of PA into CDP-diacylglycerol. Fifth, CDP-diacylglycerol--glycerol-3-phosphate 3-phosphatidyltransferase synthesizes phosphatidylglycerophosphate (PGP). Sixth, phosphatidylglycerophosphatase and protein-tyrosine phosphatase dephosphorylates PGP to form phosphatidylglycerol (PG). Last, cardiolipin synthase catalyzes the synthesis of cardiolipin by transferring a phosphatidyl group from a second CDP-diacylglycerol to PG. It requires a divalent metal cation cofactor.

Reactions among these elements
1. Dihydroxyacetone phosphate + NADH => Glycerol 3-phosphate + NAD; catalysed by Glycerol-3-phosphate dehydrogenase [NAD(+)], cytoplasmic (GPD1)

Proteins
Glycerol-3-phosphate dehydrogenase [NAD(+)], cytoplasmic (GPD1, P21695); 1-Acyl-sn-glycerol-3-phosphate acyltransferase epsilon (AGPAT5, Q9NUQ2); Phosphatidate cytidylyltransferase 2 (CDS2, O95674); CDP-diacylglycerol--glycerol-3-phosphate 3-phosphatidyltransferase, mitochondrial (PGS1, Q32NB8); Phosphatidylglycerophosphatase and protein-tyrosine phosphatase 1 (PTPMT1, Q8WUK0); Cardiolipin synthase (CRLS1, Q9UJA2); Glycerol-3-phosphate acyltransferase

Genes in the diagram
GPAM

Metabolites
Arachidonyl-CoA; Coenzyme A; Cytidine monophosphate; Cytidine triphosphate; Dihydroxyacetone phosphate; Eicosatrienoyl-CoA; Glycerol 3-phosphate; Hydrogen Ion; NAD; NADH; PG(16:0/16:0); Phosphate; Pyrophosphate; Water

References
PMID 16678169, PMID 21173190, PMID 22409430, PMID 18238778, PMID 24549054, PMID 7772607, PMID 14702039, PMID 17974005